AGORA2 Bordetella hinzii OH87 BAL007II: Pyrimidine synthesis
Organism: Bordetella hinzii OH87 BAL007II
10 reactions and 17 genes.

1. Carbamoyl-Phosphate Synthase (Glutamine-Hydrolysing), EC 6.3.5.5
   2 ATP + L-glutamine + H2O + Bicarbonate => 2 ADP + Carbamoyl phosphate + L-glutamate + 2 H+ + phosphate  (cytosol)
   Genes: g.240068.CDS.599

2. aspartate carbamoyltransferase, EC 2.1.3.2
   L-aspartate + Carbamoyl phosphate => N-Carbamoyl-L-aspartate + H+ + phosphate  (cytosol)
   Genes: g.240068.CDS.1429 or g.240068.CDS.3689

3. Dihydroorotase, EC 3.5.2.3
   (S)-dihydroorotate + H2O <=> N-Carbamoyl-L-aspartate + H+  (cytosol)
   Genes: g.240068.CDS.3584 or g.240068.CDS.312 or g.240068.CDS.4421

4. CTP Synthase (Glutamine), EC 6.3.4.2
   ATP + L-glutamine + H2O + UTP => ADP + CTP + L-glutamate + 2 H+ + phosphate  (cytosol)
   Genes: g.240068.CDS.599 or g.240068.CDS.4224

5. dihydoorotic acid dehydrogenase (quinone8), EC 1.3.5.2
   (S)-dihydroorotate + Ubiquinone-8 => Orotate + Ubiquinol-8  (cytosol)
   Genes: g.240068.CDS.16

6. Orotidine-5-phosphate pyrophosphate phosphoribosyltransferase, EC 2.4.2.10
   Orotate + 5-Phospho-alpha-D-ribose 1-diphosphate => Orotidine 5-phosphate + Diphosphate  (cytosol)
   Genes: g.240068.CDS.3570 or g.240068.CDS.952

7. Orotidine-5-Phosphate Decarboxylase, EC 4.1.1.23
   H+ + Orotidine 5-phosphate => CO2 + UMP  (cytosol)
   Genes: g.240068.CDS.41

8. dihydroorotic acid (menaquinone-8), EC 1.3.5.2
   (S)-dihydroorotate + Menaquinone 8 => Menaquinol 8 + Orotate  (cytosol)
   Genes: g.240068.CDS.16

9. thymidine kinase GTPThymidine, EC 2.7.1.21
   GTP + Thymidine => dTMP + GDP + H+  (cytosol)

10. yUMP synthetase, EC 4.2.1.70
   alpha-D-Ribose 5-phosphate + uracil <=> H2O + Pseudouridine 5-phosphate  (cytosol)
   Genes: ((g.240068.CDS.814 or g.240068.CDS.1913) and g.240068.CDS.2309) or unknown genes and g.240068.CDS.4583 and unknown gene and g.240068.CDS.2030 and g.240068.CDS.3252)